One subsystem of AGORA2 Escherichia coli KTE222, a genome-scale metabolic model of Escherichia coli KTE222, version 2.01: 4 reactions and 2 genes.

1. Coniferyl aldehyde:NADP oxidoreductase
   Coniferaldehyde + Water + Nicotinamide adenine dinucleotide phosphate <=> Ferulate + 2 proton + Nicotinamide adenine dinucleotide phosphate - reduced  (cytosol)
   Genes: WP_001324480.1 or A17I_RS07500

2. Coniferyl aldehyde:NAD oxidoreductase
   Coniferaldehyde + Water + Nicotinamide adenine dinucleotide <=> Ferulate + 2 proton + Nicotinamide adenine dinucleotide - reduced  (cytosol)
   Genes: WP_001324480.1 or A17I_RS07500

3. sinapoyl aldehyde:NADP oxidoreductase
   Water + Nicotinamide adenine dinucleotide phosphate + Sinapaldehyde <=> 2 proton + Nicotinamide adenine dinucleotide phosphate - reduced + Sinapate  (cytosol)
   Genes: WP_001324480.1 or A17I_RS07500

4. sinapoyl aldehyde:NAD oxidoreductase
   Water + Nicotinamide adenine dinucleotide + Sinapaldehyde <=> 2 proton + Nicotinamide adenine dinucleotide - reduced + Sinapate  (cytosol)
   Genes: A17I_RS07500 or WP_001324480.1

Genes: WP_001324480.1, A17I_RS07500

Subsystem: Phenylpropanoid biosynthesis